One subsystem of AGORA2 Staphylococcus epidermidis NIHLM040, a genome-scale metabolic model of Staphylococcus epidermidis NIHLM040, version 2.01: 11 reactions and 9 genes.

reaction | equation | compartment | EC | gene rule | PMID
L-alanine dehydrogenase | L-alanine + H2O + NAD+ -> H+ + NADH + Ammonium + Pyruvate | cytosol | 1.4.1.1 | 979208.3.555.peg | -
ala-L[c]:3-oxopropanoate aminotransferase | 2-methyl-3-oxopropanoate + L-alanine <-> (S)-3-aminoisobutyric acid + Pyruvate | cytosol | 2.6.1.18 | dat | -
Alanine Racemase | L-alanine <-> D-alanine | cytosol | 5.1.1.1 | 979208.3.2165.peg | -
D-alanine--D-alanine ligase (EC 6.3.2.4) | 2 D-alanine + ATP -> ADP + D-Alanyl-D-alanine + H+ + phosphate | cytosol | 6.3.2.4 | - | -
D-Aspartate:2-oxoglutarate aminotransferase | 4-hydroxy-2-oxoglutarate(2-) + D-aspartate <-> erythro-4-hydroxy-L-glutamate(1-) + Oxaloacetate | cytosol | - | dat | -
Aspartate Transaminase | 2-Oxoglutarate + L-aspartate <-> L-glutamate + Oxaloacetate | cytosol | 2.6.1.1 | 979208.3.2028.peg | -
N-Acetyl-L-Aspartate Amidohydrolase | N-acetyl-L-aspartate(2-) + H2O -> Acetate + L-aspartate | cytosol | 3.5.1.15 | HMPREF9986_RS02190 | -
Argininosuccinate Synthase | L-aspartate + ATP + L-citrulline -> AMP + N(omega)-(L-Arginino)succinate + H+ + Diphosphate | cytosol | 6.3.4.5 | 979208.3.1141_23.peg | -
Argininosuccinate Lyase | N(omega)-(L-Arginino)succinate <-> L-arginine + Fumarate | cytosol | 4.3.2.1 | 979208.3.1142_26.peg or 979208.3.2002_25.peg | -
Asparagine Synthase (Glutamine-Hydrolysing) | L-aspartate + ATP + L-glutamine + H2O -> AMP + L-asparagine + L-glutamate + H+ + Diphosphate | cytosol | 6.3.5.4 | - | -
L-Asparagine Amidohydrolase / Cyanoamino Acid Metabolism / Nitrogen Metabolism Ec:3.5.1.1 Ec:3.5.1.38 | L-asparagine + H2O -> L-aspartate + Ammonium | cytosol | 3.5.1.38 | 979208.3.340_15.peg | -

Genes: 979208.3.555.peg, 979208.3.2165.peg, 979208.3.1142_26.peg, 979208.3.2002_25.peg, 979208.3.1141_23.peg, 979208.3.2028.peg, dat, HMPREF9986_RS02190, 979208.3.340_15.peg

Subsystem: Alanine and aspartate metabolism